One subsystem of Oscillatoria-nigro-viridis (paromita98/RECONSTRUCTION-OF-GENOME-SCALE-METABOLIC-MODEL), a genome-scale metabolic model of an organism or community that the file does not name: 8 reactions.

- D-Glucose + ATP → H+ + ADP + D-glucose-6-phosphate in the cytosol. ATP:D-glucose 6-phosphotransferase (EC 2.7.1.1, 2.7.1.2), no gene assigned. KEGG R00299; MetaNetX MNXR100612.
- Glucose-1-phosphate ⇌ D-glucose-6-phosphate in the cytosol. alpha-D-Glucose 1-phosphate 1,6-phosphomutase (EC 5.4.2.2, 2.7.5.1), no gene assigned. KEGG R08639; MetaNetX MNXR102548.
- Ribose 1-phosphate ⇌ ribose-5-phosphate in the cytosol. D-Ribose 1,5-phosphomutase (EC 5.4.2.2, 2.7.5.1), no gene assigned. MetaNetX MNXR106810.
- ATP + beta-D-Glucose → H+ + ADP + beta-D-Glucose 6-phosphate in the cytosol. ATP:beta-D-glucose 6-phosphotransferase (EC 2.7.1.1, 2.7.1.2), no gene assigned. KEGG R01600; MetaNetX MNXR107081.
- Glucose-1-phosphate ⇌ beta-D-Glucose 6-phosphate in the cytosol. alpha-D-glucose 1,6-phosphomutase (EC 5.4.2.2, 2.7.5.1), no gene assigned.
- alpha-D-Hexose 1-phosphate ⇌ alpha-D-Hexose 6-phosphate in the cytosol. alpha-D-Hexose 1-phosphate 1,6-phosphomutase (EC 5.4.2.2, 2.7.5.1), no gene assigned. KEGG R03319; MetaNetX MNXR108091.
- Ribose 1-phosphate ⇌ alpha-D-Ribose 5-phosphate in the cytosol. D-Ribose 1,5-phosphomutase (EC 5.4.2.2, 2.7.5.1), no gene assigned.
- ATP + ALPHA-D-GLUCOSE → H+ + ADP + 6-O-phosphonato-alpha-D-glucopyranose in the cytosol. ATP:alpha-D-glucose 6-phosphotransferase (EC 2.7.1.1, 2.7.1.2), no gene assigned.

Subsystem: GDP-glucose biosynthesis